filtered-Reactions.tbl (DriesClose/Validation-PaRMMoSaHN): TCA cycle V (2-oxoglutarate synthase)
Organism: an organism or community that the file does not name
22 reactions and 7 genes.

- L-Malate <=> H2O + Fumarate in the cytosol. (S)-malate hydro-lyase (fumarate-forming) (EC 4.2.1.2), encoded by KMAKEL_05965. KEGG R01082; MetaNetX MNXR99705.
- Fumarate + Menaquinol 8 => Succinate + Menaquinone 8 in the cytosol. fumarate reductase (EC 1.3.5.1), encoded by KMAKEL_05355 or KMAKEL_05360 or KMAKEL_16890.
- Succinate + Ubiquinone-8 => Fumarate + Ubiquinol-8 in the cytosol. fumarate reductase complex (i.e. FRD, involved in anaerobic respiration, repressed in aerobic respiration) (EC 1.3.5.1), encoded by KMAKEL_05355 or KMAKEL_05360 or KMAKEL_16890.
- Fumarate + 2-Demethylmenaquinol 8 => Succinate + 2-Demethylmenaquinone 8 in the cytosol. fumarate reductase (EC 1.3.5.1), encoded by KMAKEL_05355 or KMAKEL_05360 or KMAKEL_16890.
- Succinate + Ubiquinone-6 => Fumarate + Ubiquinol-6 in the cytosol. Succinic dehydrogenase (EC 1.3.5.1), encoded by KMAKEL_05355 or KMAKEL_05360 or KMAKEL_16890.
- Fumarate [cytosol] + mql7 [extracellular space] <=> Succinate [cytosol] + Menaquinone 7 [extracellular space]. succinate dehydrogenase (menaquinol 7:0 proton) (EC 1.3.5.1), encoded by KMAKEL_05355 or KMAKEL_05360 or KMAKEL_16890.
- Fumarate [cytosol] + methymenaquinol 7 [extracellular space] => Succinate [cytosol] + methylmenaquinone 7 [extracellular space]. succinate dehydrogenase (methylmenaquinol 7: 0proton) (EC 1.3.5.1), encoded by KMAKEL_05355 or KMAKEL_05360 or KMAKEL_16890.
- Citrate <=> Isocitrate in the cytosol. citrate hydroxymutase (EC 4.2.1.3, 4.2.1.4), encoded by KMAKEL_08245 or KMAKEL_11535. KEGG R01324; MetaNetX MNXR95384.
- NADP + Isocitrate => CO2 + 2-Oxoglutarate + NADPH in the cytosol. Isocitrate:NADP+ oxidoreductase (decarboxylating) (EC 1.1.1.42), encoded by KMAKEL_16150. KEGG R00267; MetaNetX MNXR100781.
- CO2 + H+ + Succinyl-CoA + 2 Reducedferredoxin <=> 2-Oxoglutarate + CoA + 2 Oxidizedferredoxin in the cytosol. 2-oxoglutarate synthase (EC 1.2.7.3, 1.2.7.9), no gene assigned.
- NADP + Isocitrate <=> H+ + NADPH + Oxalosuccinate in the cytosol. Isocitrate:NADP+ oxidoreductase (decarboxylating) (EC 1.1.1.42), encoded by KMAKEL_16150. KEGG R01899; MetaNetX MNXR105340.
- H+ + Oxalosuccinate => CO2 + 2-Oxoglutarate in the cytosol. oxalosuccinate carboxy-lyase (2-oxoglutarate-forming) (EC 1.1.1.42), encoded by KMAKEL_16150. KEGG R00268; MetaNetX MNXR105305.
- NADP + D-threo-Isocitric acid <=> H+ + NADPH + Oxalosuccinate in the cytosol. Isocitrate:NADP+ oxidoreductase (EC 1.1.1.42), encoded by KMAKEL_16150.
- NADP + D-erythro-Isocitric acid <=> H+ + NADPH + Oxalosuccinate in the cytosol. Isocitrate:NADP+ oxidoreductase (EC 1.1.1.42), encoded by KMAKEL_16150.
- Isocitrate <=> H2O + cis-Aconitate in the cytosol. isocitrate hydro-lyase (cis-aconitate-forming) (EC 4.2.1.3, 4.2.1.4), encoded by KMAKEL_08245 or KMAKEL_11535. KEGG R01900; MetaNetX MNXR95387.
- Citrate <=> H2O + cis-Aconitate in the cytosol. citrate hydro-lyase (cis-aconitate-forming) (EC 4.2.1.3, 4.2.1.4), encoded by KMAKEL_08245 or KMAKEL_11535. KEGG R01325; MetaNetX MNXR95386.
- D-threo-Isocitric acid <=> H2O + cis-Aconitate in the cytosol. isocitrate hydro-lyase (cis-aconitate-forming) (EC 4.2.1.3, 4.2.1.4), encoded by KMAKEL_08245 or KMAKEL_11535.
- D-erythro-Isocitric acid <=> H2O + cis-Aconitate in the cytosol. isocitrate hydro-lyase (cis-aconitate-forming) (EC 4.2.1.3, 4.2.1.4), encoded by KMAKEL_08245 or KMAKEL_11535.
- Citrate <=> D-threo-Isocitric acid in the cytosol. citrate hydroxymutase (EC 4.2.1.3, 4.2.1.4), encoded by KMAKEL_08245 or KMAKEL_11535.
- NADP + D-threo-Isocitric acid => CO2 + 2-Oxoglutarate + NADPH in the cytosol. Isocitrate:NADP+ oxidoreductase (decarboxylating) (EC 1.1.1.42), encoded by KMAKEL_16150.
- Citrate <=> D-erythro-Isocitric acid in the cytosol. citrate hydroxymutase (EC 4.2.1.3, 4.2.1.4), encoded by KMAKEL_08245 or KMAKEL_11535.
- NADP + D-erythro-Isocitric acid => CO2 + 2-Oxoglutarate + NADPH in the cytosol. Isocitrate:NADP+ oxidoreductase (decarboxylating) (EC 1.1.1.42), encoded by KMAKEL_16150.

Genes: KMAKEL_16150, KMAKEL_05965, KMAKEL_08245, KMAKEL_11535, KMAKEL_05355, KMAKEL_05360, KMAKEL_16890